Amino acid metabolism: Valine, Leucine and Isoleucine biosynthesis in an organism or community that the file does not name
Subsystem of SRR9205696.asm1 (Gibbons-Lab/2021_microbiome_course_data), a genome-scale metabolic model of an organism or community that the file does not name. It holds 3 reactions and 2 genes.
The model file names no subsystems; reactions are grouped by the subsystem or pathway that their identifiers have in BiGG, VMH, KEGG or MetaCyc, so a group may be only a fragment of its pathway.

- 2-(alpha-Hydroxyethyl)thiamine diphosphate + Pyruvate -> (S)-2-Acetolactate + Thiamine diphosphate in the cytosol. Acetolactate synthase (step 2), encoded by k141_55_30.
- (S)-2-Aceto-2-hydroxybutanoate -> (R)-3-Hydroxy-3-methyl-2-oxopentanoate in the cytosol. Ketol-acid reductoisomerase, encoded by k141_55_28.
- (R)-3-Hydroxy-3-methyl-2-oxopentanoate + H+ + NADPH -> (R)-2,3-Dihydroxy-3-methylpentanoate + NADP+ in the cytosol. Ketol-acid reductoisomerase, (R)-2,3-Dihydroxy-3-methylpentanoate forming, encoded by k141_55_28.

Genes: k141_55_30, k141_55_28